EMBL GEMs Sneathia amnii SN35: Pyruvate metabolism
Organism: Sneathia amnii SN35
10 reactions and 7 genes.
The model file names no subsystems; reactions are grouped by the subsystem or pathway that their identifiers have in BiGG, VMH, KEGG or MetaCyc, so a group may be only a fragment of its pathway.

1. Acetate kinase (ACKr), EC 2.7.2.15
   Acetate + ATP <-> Acetyl phosphate + ADP  (cytosol)
   Genes: VC03_RS05390 [WP_046329014_1]

2. Phosphotransacetylase (PTAr), EC 2.3.1.8
   Acetyl-CoA + Phosphate <-> Acetyl phosphate + Coenzyme A  (cytosol)
   Genes: pta [WP_046329013_1]

3. D-lactate dehydrogenase (LDH_D), EC 1.1.1.28
   D-Lactate + Nicotinamide adenine dinucleotide <-> H+ + Nicotinamide adenine dinucleotide - reduced + Pyruvate  (cytosol)
   Genes: VC03_RS05400 [WP_046329016_1] or VC03_RS05965 [WP_046329119_1]

4. Pyruvate formate lyase (PFL), EC 2.3.1.54
   Coenzyme A + Pyruvate -> Acetyl-CoA + Formate  (cytosol)
   Genes: pflB [WP_046328484_1] or (pflB [WP_046328484_1] and pflA [WP_046328485_1])

5. Acetaldehyde dehydrogenase (acetylating) (ACALD), EC 1.2.1.10
   Acetaldehyde + Coenzyme A + Nicotinamide adenine dinucleotide <-> Acetyl-CoA + H+ + Nicotinamide adenine dinucleotide - reduced  (cytosol)
   Genes: adhE [WP_084710375_1]

6. Acetaldehyde dehydrogenase (ADHEr)
   Acetyl-CoA + 2 H+ + 2 Nicotinamide adenine dinucleotide - reduced -> Coenzyme A + Ethanol + 2 Nicotinamide adenine dinucleotide  (cytosol)
   Genes: adhE [WP_084710375_1]

7. Alcohol dehydrogenase (ethanol) (ALCD2x), EC 1.1.1.71
   Ethanol + Nicotinamide adenine dinucleotide <-> Acetaldehyde + H+ + Nicotinamide adenine dinucleotide - reduced  (cytosol)
   Genes: adhE [WP_084710375_1]

8. Pyruvate flavodoxin oxidoreductase (PFOR), EC 1.2.7.-, 1.2.7.1
   Coenzyme A + H+ + Pyruvate + Flavodoxin (oxidized) - obsolete -> Acetyl-CoA + CO2 + Flavodoxin (reduced) - obsolete  (cytosol)

9. Pyruvate synthase (POR5)
   Coenzyme A + 2 Flavodoxin semi oxidized + Pyruvate -> Acetyl-CoA + CO2 + 2 Flavodoxin reduced + H+  (cytosol)

10. Pyruvate Oxidase (2) (POX2)
   H+ + H2O + 1.5 O2 + Phosphate + Pyruvate -> Acetyl phosphate + CO2 + 2 Hydrogen peroxide  (cytosol)

Genes: adhE, VC03_RS05390, VC03_RS05400, VC03_RS05965, pflB, pflA, pta